Fatty acid oxidation in Serratia liquefaciens ATCC 27592
Subsystem of AGORA 1.03 Serratia liquefaciens ATCC 27592, a genome-scale metabolic model of Serratia liquefaciens ATCC 27592. It holds 9 reactions and 9 genes.

1. acetyl-CoA C-acyltransferase (butanoyl-CoA) (r) (ACACT2r), EC 2.3.1.16, 2.3.1.9
   Acetyl-CoA + Butanoyl-CoA ⇌ 3-Oxohexanoyl-CoA + CoA  (cytosol)
   Genes: (g.210587.CDS.179 or g.210587.CDS.3501) or (g.210587.CDS.179 or g.210587.CDS.3501 or g.210587.CDS.1001 or g.210587.CDS.3829)

2. acetyl-CoA C-acyltransferase (hexanoyl-CoA) (r) (ACACT3r), EC 2.3.1.9
   Acetyl-CoA + Hexanoyl-CoA (n-C6:0CoA) ⇌ 3-Oxooctanoyl-CoA + CoA  (cytosol)
   Genes: g.210587.CDS.179 or g.210587.CDS.3501

3. acetyl-CoA C-acyltransferase (octanoyl-CoA) (r) (ACACT4r), EC 2.3.1.16, 2.3.1.9
   Acetyl-CoA + Octanoyl-CoA (n-C8:0CoA) ⇌ 3-Oxodecanoyl-CoA + CoA  (cytosol)
   Genes: g.210587.CDS.179 or g.210587.CDS.3501

4. acetyl-CoA C-acyltransferase (decanoyl-CoA) (r) (ACACT5r), EC 2.3.1.9
   Acetyl-CoA + Decanoyl-CoA (n-C10:0CoA) ⇌ 3-Oxododecanoyl-CoA + CoA  (cytosol)
   Genes: g.210587.CDS.3501 or g.210587.CDS.179

5. acetyl-CoA C-acyltransferase (dodecanoyl-CoA) (r) (ACACT6r), EC 2.3.1.16, 2.3.1.9
   Acetyl-CoA + Dodecanoyl-CoA (n-C12:0CoA) ⇌ 3-Oxotetradecanoyl-CoA + CoA  (cytosol)
   Genes: g.210587.CDS.3501 or g.210587.CDS.179

6. acetyl-CoA C-acyltransferase (tetradecanoyl-CoA) (r) (ACACT7r), EC 2.3.1.155, 2.3.1.16, 2.3.1.9
   Acetyl-CoA + Tetradecanoyl-CoA (n-C14:0CoA) ⇌ 3-oxopalmitoyl-CoA(4-) + CoA  (cytosol)
   Genes: g.210587.CDS.179 or g.210587.CDS.3501

7. fatty-acyl-ACP hydrolase (FA80ACPHi), EC 3.1.2.21
   H2O + Octanoyl-ACP (n-C8:0ACP) → acyl carrier protein + H+ + octanoate (n-C8:0)  (cytosol)
   Genes: g.210587.CDS.1485

8. Acetyl Coenzyme A Acp Transacylase (ACOATA), EC 2.3.1.-, 2.3.1.179, 2.3.1.180
   acyl carrier protein + Acetyl-CoA ⇌ Acetyl-ACP + CoA  (cytosol)
   Genes: (g.210587.CDS.934 or g.210587.CDS.1218) and g.210587.CDS.1838

9. Malonyl Coenzyme A-Acp Transacylase (MCOATA), EC 2.3.1.-, 2.3.1.0, 2.3.1.39
   acyl carrier protein + Malonyl-CoA ⇌ CoA + Malonyl-[acyl-carrier protein]  (cytosol)
   Genes: g.210587.CDS.981

Genes: g.210587.CDS.179, g.210587.CDS.3501, g.210587.CDS.1001, g.210587.CDS.3829, g.210587.CDS.934, g.210587.CDS.1218, g.210587.CDS.1838, g.210587.CDS.1485, g.210587.CDS.981